Cardiolipin Biosynthesis CL(i-13:0/i-18:0/a-15:0/i-15:0) (SMP0058882, PW059812)

Organism: Homo sapiens
Category: Disease

Description:
Cardiolipin (CL) is an important component of the inner mitochondrial membrane where it constitutes about 20% of the total lipid composition. It is essential for the optimal function of numerous enzymes that are involved in mitochondrial energy metabolism. (Wikipedia) Cardiolipin biosynthesis occurs mainly in the mitochondria, but there also exists an alternative synthesis route for CDP-diacylglycerol that takes place in the endoplasmic reticulum. This second route may supplement this pathway. All membrane-localized enzymes are coloured dark green in the image. First, dihydroxyacetone phosphate (or glycerone phosphate) from glycolysis is used by the cytosolic enzyme glycerol-3-phosphate dehydrogenase [NAD(+)] to synthesize sn-glycerol 3-phosphate. Second, the mitochondrial outer membrane enzyme glycerol-3-phosphate acyltransferase esterifies an acyl-group to the sn-1 position of sn-glycerol 3-phosphate to form 1-acyl-sn-glycerol 3-phosphate (lysophosphatidic acid or LPA). Third, the enzyme 1-acyl-sn-glycerol-3-phosphate acyltransferase converts LPA into phosphatidic acid (PA or 1,2-diacyl-sn-glycerol 3-phosphate) by esterifying an acyl-group to the sn-2 position of the glycerol backbone. PA is then transferred to the inner mitochondrial membrane to continue cardiolipin synthesis. Fourth, magnesium-dependent phosphatidate cytidylyltransferase catalyzes the conversion of PA into CDP-diacylglycerol. Fifth, CDP-diacylglycerol--glycerol-3-phosphate 3-phosphatidyltransferase synthesizes phosphatidylglycerophosphate (PGP). Sixth, phosphatidylglycerophosphatase and protein-tyrosine phosphatase dephosphorylates PGP to form phosphatidylglycerol (PG). Last, cardiolipin synthase catalyzes the synthesis of cardiolipin by transferring a phosphatidyl group from a second CDP-diacylglycerol to PG. It requires a divalent metal cation cofactor. Newly synthesized cardiolipins undergo remodeling, a process carried out by the enzyme tafazzin. A mutated tafazzin gene disrupts this post-synthetic remodeling and causes Barth syndrome (BTHS), an X-linked human disease (PMID: 16973164). BTHS patients seem to lack acyl specificity and consequently, many potential cardiolipin species can exist (PMID: 16226238).

Steps:
1. NADH + Dihydroxyacetone phosphate + Hydrogen Ion => NAD + Glycerol 3-phosphate; catalyst: Glycerol-3-phosphate dehydrogenase [NAD(+)], cytoplasmic (GPD1)
2. Isotridecanoyl-CoA + Glycerol 3-phosphate => Coenzyme A + LPA(i-13:0/0:0); catalyst: Glycerol-3-phosphate acyltransferase 1, mitochondrial (GPAM)
3. LPA(i-13:0/0:0) + Isooctadecanoyl-CoA => Coenzyme A + PA(i-13:0/i-18:0); catalyst: 1-acyl-sn-glycerol-3-phosphate acyltransferase epsilon (AGPAT5)
4. Cytidine triphosphate + PA(i-13:0/i-18:0) => CDP-DG(i-13:0/i-18:0) + Pyrophosphate; catalyst: Phosphatidate cytidylyltransferase 2 (CDS2); EC 2.7.7.41
5. CDP-DG(i-13:0/i-18:0) + Glycerol 3-phosphate => Cytidine monophosphate + PGP(i-13:0/i-18:0); catalyst: CDP-diacylglycerol--glycerol-3-phosphate 3-phosphatidyltransferase, mitochondrial (PGS1); EC 2.7.8.5
6. PGP(i-13:0/i-18:0) + Water => PG(i-13:0/i-18:0) + Phosphate; catalyst: Phosphatidylglycerophosphatase and protein-tyrosine phosphatase 1 (PTPMT1)
7. PG(i-13:0/i-18:0) + CDP-DG(a-15:0/i-15:0) => Cytidine monophosphate + CL(i-13:0/i-18:0/a-15:0/i-15:0); catalyst: Cardiolipin synthase (CRLS1)

Linked pathways:
Glycolysis via Dihydroxyacetone phosphate

Proteins:
Phosphatidate cytidylyltransferase 2 (CDS2, O95674); Cardiolipin synthase (CRLS1, Q9UJA2); CDP-diacylglycerol--glycerol-3-phosphate 3-phosphatidyltransferase, mitochondrial (PGS1, Q32NB8); Glycerol-3-phosphate acyltransferase 1, mitochondrial (GPAM, Q9HCL2); Glycerol-3-phosphate dehydrogenase [NAD(+)], cytoplasmic (GPD1, P21695); Phosphatidylglycerophosphatase and protein-tyrosine phosphatase 1 (PTPMT1, Q8WUK0); 1-acyl-sn-glycerol-3-phosphate acyltransferase epsilon (AGPAT5, Q9NUQ2)

Metabolites:
CDP-DG(a-15:0/i-15:0); CDP-DG(i-13:0/i-18:0); CL(i-13:0/i-18:0/a-15:0/i-15:0); Coenzyme A; Cytidine monophosphate; Cytidine triphosphate; Dihydroxyacetone phosphate; Glycerol 3-phosphate; Hydrogen Ion; Isooctadecanoyl-CoA; Isotridecanoyl-CoA; LPA(i-13:0/0:0); NAD; NADH; PA(i-13:0/i-18:0); PG(i-13:0/i-18:0); PGP(i-13:0/i-18:0); Phosphate; Pyrophosphate; Water

References:
PMID 16678169, PMID 21173190, PMID 22409430, PMID 18238778, PMID 16460752, PMID 24549054, PMID 7772607, PMID 14702039, PMID 17974005